A KEGG organism pathway
Organism: Campylobacter lari NCTC 11845 (Prokaryotes > Bacteria > Campylobacterota > Campylobacter)
The steps and any description are KEGG's general ones. This genome's genes are matched to them by orthology.

Reaction sequence 1:
(1) UMP <=> UDP. ATP + UMP <=> ADP + UDP (R00158, EC 2.7.4.22). Catalysed by uridylate kinase: pyrH (UPTC3659_0709).
(2) UDP <=> UTP. ATP + UDP <=> ADP + UTP (R00156, EC 2.7.4.6). Catalysed by nucleoside-diphosphate kinase: ndk (UPTC3659_1544).
(3) UTP => CTP. ATP + UTP + Ammonia <=> ADP + Orthophosphate + CTP (R00571, EC 6.3.4.2). Catalysed by CTP synthase: pyrG (UPTC3659_0017). Alternatively: ATP + UTP + L-Glutamine + H2O <=> ADP + Orthophosphate + CTP + L-Glutamate (R00573, EC 6.3.4.2). Catalysed by CTP synthase: pyrG.
(4) CTP <=> CDP. ATP + CDP <=> ADP + CTP (R00570, EC 2.7.4.6). Catalysed by nucleoside-diphosphate kinase: ndk.

Reaction sequence 2:
(1) ADP => dADP. dADP + Thioredoxin disulfide + H2O <=> Thioredoxin + ADP (R02017, EC 1.17.4.1). Catalysed by ribonucleoside-diphosphate reductase alpha chain: nrdA (UPTC3659_0030); ribonucleoside-diphosphate reductase beta chain: nrdB (UPTC3659_1720).
(2) dADP => dATP. ATP + dADP <=> ADP + dATP (R01137, EC 2.7.4.6). Catalysed by nucleoside-diphosphate kinase: ndk.
(3) New starting compound: GDP => dGDP. dGDP + Thioredoxin disulfide + H2O <=> GDP + Thioredoxin (R02019, EC 1.17.4.1). Catalysed by ribonucleoside-diphosphate reductase alpha chain: nrdA; ribonucleoside-diphosphate reductase beta chain: nrdB.
(4) dGDP => dGTP. ATP + dGDP <=> ADP + dGTP (R01857, EC 2.7.4.6). Catalysed by nucleoside-diphosphate kinase: ndk.
(5) New starting compound: CDP => dCDP. dCDP + Thioredoxin disulfide + H2O <=> Thioredoxin + CDP (R02024, EC 1.17.4.1). Catalysed by ribonucleoside-diphosphate reductase alpha chain: nrdA; ribonucleoside-diphosphate reductase beta chain: nrdB.
(6) dCDP <=> dCTP. ATP + dCDP <=> ADP + dCTP (R02326, EC 2.7.4.6). Catalysed by nucleoside-diphosphate kinase: ndk.
(7) New starting compound: UDP => dUDP. dUDP + Thioredoxin disulfide + H2O <=> Thioredoxin + UDP (R02018, EC 1.17.4.1). Catalysed by ribonucleoside-diphosphate reductase alpha chain: nrdA; ribonucleoside-diphosphate reductase beta chain: nrdB.
(8) dUDP <=> dUTP. ATP + dUDP <=> ADP + dUTP (R02331, EC 2.7.4.6). Catalysed by nucleoside-diphosphate kinase: ndk.

Reaction sequence 3:
(1) L-Glutamine => Carbamoyl phosphate. 2 ATP + L-Glutamine + HCO3- + H2O <=> 2 ADP + Orthophosphate + L-Glutamate + Carbamoyl phosphate (R00575, EC 6.3.5.5). Catalysed by carbamoyl-phosphate synthase large subunit: carB (UPTC3659_1609); carbamoyl-phosphate synthase small subunit: carA (UPTC3659_0388).
(2) Carbamoyl phosphate => N-Carbamoyl-L-aspartate. Carbamoyl phosphate + L-Aspartate <=> Orthophosphate + N-Carbamoyl-L-aspartate (R01397, EC 2.1.3.2). Catalysed by aspartate carbamoyltransferase catalytic subunit: pyrB (UPTC3659_1265).
(3) N-Carbamoyl-L-aspartate <=> (S)-Dihydroorotate. (S)-Dihydroorotate + H2O <=> N-Carbamoyl-L-aspartate (R01993, EC 3.5.2.3). Catalysed by dihydroorotase: pyrC (UPTC3659_0058), UPTC3659_1434.
(4) (S)-Dihydroorotate <=> Orotate. (S)-Dihydroorotate + Quinone <=> Orotate + Hydroquinone (R01868, EC 1.3.5.2). Catalysed by dihydroorotate dehydrogenase: pyrD (UPTC3659_0724).
(5) Orotate + 5-Phospho-alpha-D-ribose 1-diphosphate <=> Orotidine 5'-phosphate. Orotidine 5'-phosphate + Diphosphate <=> Orotate + 5-Phospho-alpha-D-ribose 1-diphosphate (R01870, EC 2.4.2.10). Catalysed by orotate phosphoribosyltransferase: pyrE (UPTC3659_1718).
(6) Orotidine 5'-phosphate => UMP. Orotidine 5'-phosphate <=> UMP + CO2 (R00965, EC 4.1.1.23). Catalysed by orotidine-5'-phosphate decarboxylase: pyrF (UPTC3659_0574).

Reaction sequence 4 (genes listed for only part of it):
(1) UDP => dUDP. Reaction R02018 (nrdA, nrdB), as in step 7 of reaction sequence 2.
(2) dUDP <=> dUTP. Reaction R02331 (ndk), as in step 8 of reaction sequence 2.
(3) dUTP => dUMP. Reaction R02100. No gene is listed for this step.
(4) dUMP => dTMP. 5,10-Methylenetetrahydrofolate + dUMP + NADPH + H+ <=> Tetrahydrofolate + dTMP + NADP+ (R06613, EC 2.1.1.148). Catalysed by thymidylate synthase (FAD): thyX (UPTC3659_0016).
(5) dTMP => dTDP. ATP + dTMP <=> ADP + dTDP (R02094, EC 2.7.4.9). Catalysed by dTMP kinase: tmk (UPTC3659_0861).
(6) dTDP <=> dTTP. ATP + dTDP <=> ADP + dTTP (R02093, EC 2.7.4.6). Catalysed by nucleoside-diphosphate kinase: ndk.

Further reactions:
- 3-Oxopropanoate => 3-Hydroxypropanoate. 3-Hydroxypropanoate + NADP+ <=> 3-Oxopropanoate + NADPH + H+ (R09289, EC 1.1.1.-). Catalysed by 3-hydroxy acid dehydrogenase / malonic semialdehyde reductase: UPTC3659_1183.
- UMP => Uridine. UMP + H2O <=> Uridine + Orthophosphate (R00963, EC 3.1.3.5). Catalysed by 5'/3'-nucleotidase: surE (UPTC3659_1592).
- dUMP => dUDP. ATP + dUMP <=> ADP + dUDP (R02098, EC 2.7.4.9). Catalysed by dTMP kinase: tmk.
- dUMP => Deoxyuridine. dUMP + H2O <=> Deoxyuridine + Orthophosphate (R02102, EC 3.1.3.5). Catalysed by 5'/3'-nucleotidase: surE.
- dTMP => Thymidine. dTMP + H2O <=> Thymidine + Orthophosphate (R01569, EC 3.1.3.5). Catalysed by 5'/3'-nucleotidase: surE.
- dTTP => dTMP. dTTP + H2O <=> dTMP + Diphosphate (R11323, EC 3.6.1.-). Catalysed by nucleoside triphosphate pyrophosphatase: maf (UPTC3659_1286).
- UTP => UMP. UTP + H2O <=> UMP + Diphosphate (R00662, EC 3.6.1.-). Catalysed by nucleoside triphosphate pyrophosphatase: maf.
- UTP => dUTP. UTP + Formate <=> dUTP + CO2 + H2O (R11635, EC 1.1.98.6). Catalysed by ribonucleoside-triphosphate reductase (formate): nrdD (UPTC3659_0066).
- CTP => CMP. CTP + H2O <=> CMP + Diphosphate (R00515, EC 3.6.1.-). Catalysed by nucleoside triphosphate pyrophosphatase: maf.
- CMP => Cytidine. CMP + H2O <=> Cytidine + Orthophosphate (R00511, EC 3.1.3.5). Catalysed by 5'/3'-nucleotidase: surE.
- dCMP => Deoxycytidine. dCMP + H2O <=> Deoxycytidine + Orthophosphate (R01664, EC 3.1.3.5). Catalysed by 5'/3'-nucleotidase: surE.
- 2'-Deoxy-5-hydroxymethylcytidine-5'-diphosphate => 2'-Deoxy-5-hydroxymethylcytidine-5'-triphosphate. 2'-Deoxy-5-hydroxymethylcytidine-5'-diphosphate + ATP <=> 2'-Deoxy-5-hydroxymethylcytidine-5'-triphosphate + ADP (R00139, EC 2.7.4.6). Catalysed by nucleoside-diphosphate kinase: ndk.
- dCTP => dUTP. dCTP + H2O <=> dUTP + Ammonia (R02325, EC 3.5.4.13). Catalysed by dCTP deaminase: dcd (UPTC3659_1520).
- CTP => dCTP. CTP + Formate <=> dCTP + CO2 + H2O (R11636, EC 1.1.98.6). Catalysed by ribonucleoside-triphosphate reductase (formate): nrdD.
- 3'-UMP => Uridine. 3'-UMP + H2O <=> Uridine + Orthophosphate (R01877, EC 3.1.3.6). Catalysed by 5'/3'-nucleotidase: surE.
- 3'-CMP => Cytidine. 3'-CMP + H2O <=> Cytidine + Orthophosphate (R02370, EC 3.1.3.6). Catalysed by 5'/3'-nucleotidase: surE.

This pathway is Pyrimidine metabolism - Campylobacter lari NCTC 11845.
KEGG pathway cln00240
Class: Metabolism > Nucleotide metabolism

Modules complete in this genome:
- Pyrimidine ribonucleotide biosynthesis, UMP => UDP/UTP,CDP/CTP (M00052)
- Deoxyribonucleotide biosynthesis, ADP/GDP/CDP/UDP => dATP/dGTP/dCTP/dUTP (M00053)
